Cardiolipin Biosynthesis CL(i-12:0/i-12:0/i-19:0/24:0) (SMP0376534)

Organism: Homo sapiens
Category: Metabolite Pathway / Metabolic

Summary
Cardiolipin (CL) is an important component of the inner mitochondrial membrane where it constitutes about 20% of the total lipid composition. It is essential for the optimal function of numerous enzymes that are involved in mitochondrial energy metabolism (Wikipedia). Cardiolipin biosynthesis occurs mainly in the mitochondria, but there also exists an alternative synthesis route for CDP-diacylglycerol that takes place in the endoplasmic reticulum. This second route may supplement this pathway. All membrane-localized enzymes are coloured dark green in the image. First, dihydroxyacetone phosphate (or glycerone phosphate) from glycolysis is used by the cytosolic enzyme glycerol-3-phosphate dehydrogenase [NAD(+)] to synthesize sn-glycerol 3-phosphate. Second, the mitochondrial outer membrane enzyme glycerol-3-phosphate acyltransferase esterifies an acyl-group to the sn-1 position of sn-glycerol 3-phosphate to form 1-acyl-sn-glycerol 3-phosphate (lysophosphatidic acid or LPA). Third, the enzyme 1-acyl-sn-glycerol-3-phosphate acyltransferase converts LPA into phosphatidic acid (PA or 1,2-diacyl-sn-glycerol 3-phosphate) by esterifying an acyl-group to the sn-2 position of the glycerol backbone. PA is then transferred to the inner mitochondrial membrane to continue cardiolipin synthesis. Fourth, magnesium-dependent phosphatidate cytidylyltransferase catalyzes the conversion of PA into CDP-diacylglycerol. Fifth, CDP-diacylglycerol--glycerol-3-phosphate 3-phosphatidyltransferase synthesizes phosphatidylglycerophosphate (PGP). Sixth, phosphatidylglycerophosphatase and protein-tyrosine phosphatase dephosphorylates PGP to form phosphatidylglycerol (PG). Last, cardiolipin synthase catalyzes the synthesis of cardiolipin by transferring a phosphatidyl group from a second CDP-diacylglycerol to PG. It requires a divalent metal cation cofactor.

Proteins
Glycerol-3-phosphate dehydrogenase [NAD(+)], cytoplasmic (GPD1, P21695); 1-Acyl-sn-glycerol-3-phosphate acyltransferase epsilon (AGPAT5, Q9NUQ2); Phosphatidate cytidylyltransferase 2 (CDS2, O95674); CDP-diacylglycerol--glycerol-3-phosphate 3-phosphatidyltransferase, mitochondrial (PGS1, Q32NB8); Phosphatidylglycerophosphatase and protein-tyrosine phosphatase 1 (PTPMT1, Q8WUK0); Cardiolipin synthase (CRLS1, Q9UJA2); Glycerol-3-phosphate acyltransferase

Genes in the diagram
GPAM

Metabolites
CDP-DG(i-12:0/i-12:0); Coenzyme A; Cytidine monophosphate; Cytidine triphosphate; Dihydroxyacetone phosphate; Glycerol 3-phosphate; Hydrogen Ion; Isododecanoyl-CoA; LysoPA(i-12:0/0:0); NAD; NADH; PA(i-12:0/i-12:0); PG(16:0/16:0); PGP(i-12:0/i-12:0); Phosphate; Pyrophosphate; Water

Reactions among these elements
1. Dihydroxyacetone phosphate + NADH => Glycerol 3-phosphate + NAD; enzyme: Glycerol-3-phosphate dehydrogenase [NAD(+)], cytoplasmic (GPD1)
2. Isododecanoyl-CoA + Glycerol 3-phosphate => Coenzyme A + LysoPA(i-12:0/0:0); enzyme: Glycerol-3-phosphate acyltransferase (GPAM)
3. LysoPA(i-12:0/0:0) + Isododecanoyl-CoA => PA(i-12:0/i-12:0) + Coenzyme A; enzyme: 1-Acyl-sn-glycerol-3-phosphate acyltransferase epsilon (AGPAT5)
4. Cytidine triphosphate + PA(i-12:0/i-12:0) => Pyrophosphate + CDP-DG(i-12:0/i-12:0); enzyme: Phosphatidate cytidylyltransferase 2 (CDS2)
5. CDP-DG(i-12:0/i-12:0) + Glycerol 3-phosphate => PGP(i-12:0/i-12:0) + Cytidine monophosphate; enzyme: CDP-diacylglycerol--glycerol-3-phosphate 3-phosphatidyltransferase, mitochondrial (PGS1)

References
PMID 16678169, PMID 21173190, PMID 22409430, PMID 18238778, PMID 24549054, PMID 7772607, PMID 14702039, PMID 17974005